One subsystem of P3_C9 (Mvgnu/glyclact), a genome-scale metabolic model of an organism or community that the file does not name: 7 reactions and 1 gene.
The model file names no subsystems; reactions are grouped by the subsystem or pathway that their identifiers have in BiGG, VMH, KEGG or MetaCyc, so a group may be only a fragment of its pathway.

1. 2 Methylprop 2 enoyl CoA  2 Methylbut 2 enoyl CoA, EC 4.2.1.17
   Trans-2-Methylbut-2-enoyl-CoA + H2O -> (S)-3-Hydroxy-2-methylbutyryl-CoA  (cytosol)

2. 3 hydroxyacyl CoA dehydrogenase  2 Methylacetoacetyl CoA, EC 1.1.1.178, 1.1.1.35
   (S)-3-Hydroxy-2-methylbutyryl-CoA + NAD+ <-> 2-Methyl-3-acetoacetyl-CoA + H+ + NADH  (cytosol)
   Genes: ANFKBPLA_02790

3. 2-Methylacetyl-CoA thiolase, EC 2.3.1.16, 2.3.1.9
   2-Methyl-3-acetoacetyl-CoA + CoA -> Acetyl-CoA + Propanoyl-CoA  (cytosol)

4. R02661
   FAD + Isobutyryl-CoA <-> 2-Methylprop-2-enoyl-CoA + FADH2  (cytosol)

5. 3-hydroxyacyl-CoA dehydratase (3-hydroxyisobutyryl-CoA) (mitochondria), EC 4.2.1.17
   2-Methylprop-2-enoyl-CoA + H2O -> (S)-3-Hydroxyisobutyryl-CoA  (cytosol)

6. 2-oxoisovalerate dehydrogenase (acylating; 4-methyl-2-oxopentaoate), EC 1.2.1.25
   4-Methyl-2-oxopentanoate + CoA + NAD+ <-> CO2 + Isovaleryl-CoA + NADH  (cytosol)

7. 2-oxoisovalerate dehydrogenase (acylating; 3-methyl-2-oxopentanoate), EC 1.2.1.25
   (S)-3-Methyl-2-oxopentanoate + CoA + NAD+ -> 2-Methylbutanoyl-CoA + CO2 + NADH  (cytosol)

Subsystem: Valine, leucine and isoleucine degradation